# Metabolic pathways - Acidihalobacter prosperus (part 6 of 7)
KEGG pathway aprs01100
Organism: Acidihalobacter prosperus (Prokaryotes > Bacteria > other Gammaproteobacteria > Acidihalobacter)
Projected from a reference pathway through KEGG orthologs, so not all of it need apply to this organism.

Further reactions:
  2-Phenylacetamide <=> Phenylacetic acid. 2-Phenylacetamide + H2O <=> Phenylacetic acid + Ammonia (R02540, EC 3.5.1.4). Catalysed by amidase: amiE (BI364_04570).
  L-Phenylalanine <=> 2-Phenylacetamide. L-Phenylalanine + Oxygen <=> 2-Phenylacetamide + CO2 (R00698, EC 1.11.1.21). Catalysed by catalase-peroxidase: BI364_15375.
  3-(4-Hydroxyphenyl)pyruvate <=> 2-Hydroxy-3-(4-hydroxyphenyl)propenoate (R03342, EC 5.3.2.1). Catalysed by phenylpyruvate tautomerase: BI364_12080.
  Ferulate <=> Feruloyl-CoA. Ferulate + CoA + ATP <=> Feruloyl-CoA + Products of ATP breakdown (R05744, EC 6.2.1.34). Catalysed by trans-feruloyl-CoA synthase: BI364_09705.
  4-Coumaryl alcohol <=> p-Hydroxyphenyl lignin (R04007, EC 1.11.1.21). Catalysed by catalase-peroxidase: BI364_15375.
  Coniferyl alcohol <=> Guaiacyl lignin (R02596, EC 1.11.1.21). Catalysed by catalase-peroxidase: BI364_15375.
  Sinapyl alcohol <=> Syringyl lignin (R03919, EC 1.11.1.21). Catalysed by catalase-peroxidase: BI364_15375.
  Itaconate <=> Itaconyl-CoA. ATP + Itaconate + CoA <=> ADP + Orthophosphate + Itaconyl-CoA (R02404, EC 6.2.1.5). Catalysed by succinyl-CoA synthetase alpha subunit: BI364_14370; succinyl-CoA synthetase beta subunit: BI364_14375.
  D-Fructose 6-phosphate <=> D-Fructose 1,6-bisphosphate. Diphosphate + D-Fructose 6-phosphate <=> Orthophosphate + D-Fructose 1,6-bisphosphate (R00764, EC 2.7.1.90). Catalysed by ATP-dependent phosphofructokinase / diphosphate-dependent phosphofructokinase: BI364_16545.
  D-Ribulose 5-phosphate <=> D-Ribulose. ATP + D-Ribulose <=> ADP + D-Ribulose 5-phosphate (R01526, EC 2.7.1.47). Catalysed by D-ribulokinase: BI364_10645.
  GTP <=> Guanosine 3'-diphosphate 5'-triphosphate. ATP + GTP <=> AMP + Guanosine 3'-diphosphate 5'-triphosphate (R00429, EC 2.7.6.5). Catalysed by GTP pyrophosphokinase: relA (BI364_07785); GTP diphosphokinase / guanosine-3',5'-bis(diphosphate) 3'-diphosphatase: BI364_00465.
  Guanosine 3'-diphosphate 5'-triphosphate <=> Guanosine 3',5'-bis(diphosphate). Guanosine 3'-diphosphate 5'-triphosphate + H2O <=> Guanosine 3',5'-bis(diphosphate) + Orthophosphate (R03409, EC 3.6.1.11, 3.6.1.40). Catalysed by exopolyphosphatase / guanosine-5'-triphosphate,3'-diphosphate pyrophosphatase: BI364_03795.
  Guanosine 3',5'-bis(diphosphate) <=> GDP. Guanosine 3',5'-bis(diphosphate) + H2O <=> GDP + Diphosphate (R00336, EC 3.1.7.2). Catalysed by GTP diphosphokinase / guanosine-3',5'-bis(diphosphate) 3'-diphosphatase: BI364_00465.
  GDP <=> GTP. GTP + Pyruvate <=> GDP + Phosphoenolpyruvate (R00430, EC 2.7.1.40). Catalysed by pyruvate kinase: BI364_01470, BI364_06650.
  GTP <=> 3',5'-Cyclic GMP. GTP <=> 3',5'-Cyclic GMP + Diphosphate (R00434, EC 4.6.1.1). Catalysed by adenylate cyclase: BI364_08495.
  Guanine <=> GMP. GMP + Diphosphate <=> Guanine + 5-Phospho-alpha-D-ribose 1-diphosphate (R01229, EC 2.4.2.8). Catalysed by hypoxanthine phosphoribosyltransferase: BI364_08550.
  Xanthine <=> Xanthosine 5'-phosphate. Xanthosine 5'-phosphate + Diphosphate <=> Xanthine + 5-Phospho-alpha-D-ribose 1-diphosphate (R02142, EC 2.4.2.8). Catalysed by hypoxanthine phosphoribosyltransferase: BI364_08550.
  Xanthosine 5'-phosphate <=> Xanthosine. Xanthosine 5'-phosphate + H2O <=> Xanthosine + Orthophosphate (R02719, EC 3.1.3.5). Catalysed by 5'/3'-nucleotidase: BI364_09615.
  dGTP <=> dGMP. dGTP + H2O <=> dGMP + Diphosphate (R01855, EC 3.6.1.-). Catalysed by XTP/dITP diphosphohydrolase: BI364_00285.
  dGTP <=> Deoxyguanosine. dGTP + H2O <=> Deoxyguanosine + Triphosphate (R01856, EC 3.1.5.1). Catalysed by dGTPase: BI364_00920.
  Deoxyguanosine <=> dGMP. dGMP + H2O <=> Deoxyguanosine + Orthophosphate (R01968, EC 3.1.3.5). Catalysed by 5'/3'-nucleotidase: BI364_09615.
  GTP <=> dGTP. GTP + Formate <=> dGTP + CO2 + H2O (R11633, EC 1.1.98.6). Catalysed by ribonucleoside-triphosphate reductase (formate): BI364_05115.
  Dihydrofolate <=> Folate. Dihydrofolate + NAD+ <=> Folate + NADH + H+ (R02235, EC 1.5.1.3). Catalysed by dihydrofolate reductase: BI364_03410.
  Folate <=> Tetrahydrofolate. Tetrahydrofolate + 2 NAD+ <=> Folate + 2 NADH + 2 H+ (R00937, EC 1.5.1.3). Catalysed by dihydrofolate reductase: BI364_03410.
  Folinic acid <=> 5,10-Methenyltetrahydrofolate. ATP + Folinic acid + H+ <=> ADP + Orthophosphate + 5,10-Methenyltetrahydrofolate (R02301, EC 6.3.3.2). Catalysed by 5-formyltetrahydrofolate cyclo-ligase: BI364_01750.
  Tetrahydrofolate <=> 5,10-Methenyltetrahydrofolate. 5'-Phosphoribosylglycinamide + 5,10-Methenyltetrahydrofolate + H2O <=> 5'-Phosphoribosyl-N-formylglycinamide + Tetrahydrofolate (R04326, EC 2.1.2.2). Catalysed by phosphoribosylglycinamide formyltransferase 1: BI364_12140.
  Folate <=> Tetrahydrofolate. Tetrahydrofolate + 2 NADP+ <=> Folate + 2 NADPH + 2 H+ (R00940, EC 1.5.1.3). Catalysed by dihydrofolate reductase: BI364_03410.
  Dihydrofolate <=> Folate. Dihydrofolate + NADP+ <=> Folate + NADPH + H+ (R02236, EC 1.5.1.3). Catalysed by dihydrofolate reductase: BI364_03410.
  Thiosulfate <=> Sulfite. Thiosulfate + Cyanide ion <=> Sulfite + Thiocyanate (R01931, EC 2.8.1.1). Catalysed by thiosulfate/3-mercaptopyruvate sulfurtransferase: BI364_05990, BI364_06450, BI364_06470, BI364_14900.
  P1,P4-Bis(5'-adenosyl)tetraphosphate <=> ADP. P1,P4-Bis(5'-adenosyl)tetraphosphate + H2O <=> 2 ADP (R00125, EC 3.6.1.41). Catalysed by bis(5'-nucleosyl)-tetraphosphatase (symmetrical): BI364_13340.
  Adenosine <=> Adenine. Adenosine + Orthophosphate <=> Adenine + alpha-D-Ribose 1-phosphate (R01561, EC 2.4.2.1). Catalysed by purine-nucleoside/S-methyl-5'-thioadenosine phosphorylase / adenosine deaminase: BI364_14340.
  ATP <=> 3',5'-Cyclic AMP. ATP <=> 3',5'-Cyclic AMP + Diphosphate (R00089, EC 4.6.1.1). Catalysed by adenylate cyclase: BI364_08495.
  3',5'-Cyclic AMP <=> AMP. 3',5'-Cyclic AMP + H2O <=> AMP (R00191, EC 3.1.4.53). Catalysed by 3',5'-cyclic-AMP phosphodiesterase: BI364_15950.
  dATP <=> dADP. dATP + Pyruvate <=> dADP + Phosphoenolpyruvate (R01138, EC 2.7.1.40). Catalysed by pyruvate kinase: BI364_01470, BI364_06650.
  dADP <=> dAMP. ATP + dAMP <=> ADP + dADP (R01547, EC 2.7.4.3). Catalysed by adenylate kinase: BI364_13290.
  dAMP <=> Deoxyadenosine. dAMP + H2O <=> Deoxyadenosine + Orthophosphate (R02088, EC 3.1.3.5). Catalysed by 5'/3'-nucleotidase: BI364_09615.
  ATP <=> dATP. ATP + Formate <=> dATP + CO2 + H2O (R11634, EC 1.1.98.6). Catalysed by ribonucleoside-triphosphate reductase (formate): BI364_05115.
  S-Sulfanylglutathione <=> Sulfite. S-Sulfanylglutathione + Oxygen + H2O <=> Glutathione + Sulfite (R08678, EC 1.13.11.18). Catalysed by sulfur dioxygenase: BI364_16870.
  Sulfite <=> Sulfate. Sulfite + Quinone + H2O <=> Sulfate + Hydroquinone (R11487, EC 1.8.5.6). Catalysed by sulfite dehydrogenase (quinone) subunit SoeA: BI364_02440; sulfite dehydrogenase (quinone) subunit SoeB: BI364_02445; sulfite dehydrogenase (quinone) subunit SoeC: BI364_02450.
  L-Methionine <=> L-Methionine S-oxide. L-Methionine + Thioredoxin disulfide + H2O <=> L-Methionine S-oxide + Thioredoxin (R02025, EC 1.8.4.14). Catalysed by L-methionine (R)-S-oxide reductase: BI364_13015.
  Cob(I)yrinate a,c diamide <=> Adenosyl cobyrinate a,c diamide. Cob(I)yrinate a,c diamide + ATP <=> Adenosyl cobyrinate a,c diamide + Triphosphate (R05220, EC 2.5.1.17). Catalysed by cob(I)alamin adenosyltransferase: BI364_12850.
  Hypoxanthine <=> Adenine. Adenine + H2O <=> Hypoxanthine + Ammonia (R01244, EC 3.5.4.2). Catalysed by adenine deaminase: BI364_02320.
  IMP <=> Hypoxanthine. IMP + Diphosphate <=> Hypoxanthine + 5-Phospho-alpha-D-ribose 1-diphosphate (R01132, EC 2.4.2.8). Catalysed by hypoxanthine phosphoribosyltransferase: BI364_08550.
  Dimethylallyl diphosphate <=> tRNA containing 6-isopentenyladenosine. Dimethylallyl diphosphate + tRNA adenine <=> Diphosphate + tRNA containing 6-isopentenyladenosine (R01122, EC 2.5.1.75). Catalysed by tRNA dimethylallyltransferase: BI364_04650.
  D-Fructose <=> D-Fructose 6-phosphate. ATP + D-Fructose <=> ADP + D-Fructose 6-phosphate (R00760, EC 2.7.1.4). Catalysed by fructokinase: BI364_12845, BI364_15100.
  D-Fructose <=> D-Fructose 1-phosphate. ATP + D-Fructose <=> ADP + D-Fructose 1-phosphate (R00866, EC 2.7.1.3). Catalysed by ketohexokinase: BI364_00505.
  D-Fructose 1-phosphate <=> Glycerone phosphate. D-Fructose 1-phosphate <=> Glycerone phosphate + D-Glyceraldehyde (R02568, EC 4.1.2.13). Catalysed by fructose-bisphosphate aldolase, class II: BI364_01475, BI364_07660.
  D-Mannose <=> D-Mannose 6-phosphate. Protein N(pi)-phospho-L-histidine + D-Mannose <=> Protein histidine + D-Mannose 6-phosphate (R02630, EC 2.7.1.191). Catalysed by mannose PTS system EIIA component: BI364_14765.
  beta-D-Glucose <=> beta-D-Glucose 6-phosphate. ATP + beta-D-Glucose <=> ADP + beta-D-Glucose 6-phosphate (R01600, EC 2.7.1.2). Catalysed by glucokinase: BI364_13325.
  alpha-D-Glucose <=> Dextrin. Dextrin + H2O <=> D-Glucose + Dextrin (R01791, EC 3.2.1.3). Catalysed by glucoamylase: BI364_07990, BI364_10440.
  CTP <=> CMP. CTP + H2O <=> CMP + Diphosphate (R00515, EC 3.6.1.-). Catalysed by nucleoside triphosphate pyrophosphatase: BI364_12220.
  CMP <=> Cytidine. CMP + H2O <=> Cytidine + Orthophosphate (R00511, EC 3.1.3.5). Catalysed by 5'/3'-nucleotidase: BI364_09615.
  Uracil <=> Cytosine. Cytosine + H2O <=> Uracil + Ammonia (R00974, EC 3.5.4.1). Catalysed by cytosine/creatinine deaminase: BI364_02025.
  CDP <=> CMP. ATP + CMP <=> ADP + CDP (R00512, EC 2.7.4.25). Catalysed by CMP/dCMP kinase: BI364_06380.
  dCTP <=> dUTP. dCTP + H2O <=> dUTP + Ammonia (R02325, EC 3.5.4.13). Catalysed by dCTP deaminase: BI364_13975.
  dUDP <=> dUMP. ATP + dUMP <=> ADP + dUDP (R02098, EC 2.7.4.9). Catalysed by dTMP kinase: BI364_09110.
  dUTP <=> UTP. UTP + Formate <=> dUTP + CO2 + H2O (R11635, EC 1.1.98.6). Catalysed by ribonucleoside-triphosphate reductase (formate): BI364_05115.
  CTP <=> dCTP. CTP + Formate <=> dCTP + CO2 + H2O (R11636, EC 1.1.98.6). Catalysed by ribonucleoside-triphosphate reductase (formate): BI364_05115.
  L-Serine <=> D-Serine (R00589, EC 5.1.1.10). Catalysed by amino-acid racemase: BI364_10945.
  L-Serine <=> 5,10-Methylenetetrahydromethanopterin. L-Serine + 5,6,7,8-Tetrahydromethanopterin <=> 5,10-Methylenetetrahydromethanopterin + Glycine + H2O (R09099, EC 2.1.2.1). Catalysed by glycine hydroxymethyltransferase: glyA.
  N-Acetyl-D-glucosamine <=> N-Acetyl-alpha-D-glucosamine 1-phosphate. N-Acetyl-D-glucosamine + ATP <=> N-Acetyl-alpha-D-glucosamine 1-phosphate + ADP (R08968, EC 2.7.1.162, 2.7.1.-). Catalysed by N-acetylmuramate 1-kinase: BI364_13215.
  Uroporphyrinogen I <=> Coproporphyrinogen I. Uroporphyrinogen I <=> Coproporphyrinogen I + 4 CO2 (R04972, EC 4.1.1.37). Catalysed by uroporphyrinogen decarboxylase: BI364_00970.
  Heme <=> Heme O. Heme + H2O + trans,trans-Farnesyl diphosphate <=> Heme O + Diphosphate (R07411, EC 2.5.1.141). Catalysed by heme o synthase: BI364_08050, BI364_15235.
  Heme O <=> Heme A. Heme O + H2O + 2 Acceptor <=> Heme A + 2 Reduced acceptor (R07412, EC 1.17.99.9). Catalysed by heme a synthase: BI364_15240.
  Hydroxyproline <=> L-1-Pyrroline-3-hydroxy-5-carboxylate. Hydroxyproline + NAD+ <=> L-1-Pyrroline-3-hydroxy-5-carboxylate + NADH + H+ (R03291, EC 1.5.1.2). Catalysed by pyrroline-5-carboxylate reductase: BI364_01340.
  Hydroxyproline <=> L-1-Pyrroline-3-hydroxy-5-carboxylate. Hydroxyproline + NADP+ <=> L-1-Pyrroline-3-hydroxy-5-carboxylate + NADPH + H+ (R03293, EC 1.5.1.2). Catalysed by pyrroline-5-carboxylate reductase: BI364_01340.
  alpha-D-Ribose 1-phosphate <=> D-Ribose 5-phosphate (R01057, EC 5.4.2.2). Catalysed by phosphoglucomutase: BI364_08985, BI364_09320; phosphomannomutase / phosphoglucomutase: BI364_00580.
  UMP <=> UTP. UTP + H2O <=> UMP + Diphosphate (R00662, EC 3.6.1.-). Catalysed by nucleoside triphosphate pyrophosphatase: BI364_12220.
  UMP <=> Uridine. UMP + H2O <=> Uridine + Orthophosphate (R00963, EC 3.1.3.5). Catalysed by 5'/3'-nucleotidase: BI364_09615.
  UMP <=> Uracil. UMP + Diphosphate <=> Uracil + 5-Phospho-alpha-D-ribose 1-diphosphate (R00966, EC 2.4.2.9). Catalysed by uracil phosphoribosyltransferase: BI364_02175; pyrimidine operon attenuation protein / uracil phosphoribosyltransferase: BI364_01380.
  Riboflavin <=> FMN. FMN + H2O <=> Riboflavin + Orthophosphate (R00548, EC 3.1.3.102). Catalysed by FMN hydrolase / 5-amino-6-(5-phospho-D-ribitylamino)uracil phosphatase: BI364_07760.
  Thiamin diphosphate <=> Thiamin monophosphate. Thiamin diphosphate + H2O <=> Thiamin monophosphate + Orthophosphate (R00615, EC 3.6.1.-). Catalysed by ribosome biogenesis GTPase / thiamine phosphate phosphatase: BI364_05955.
  Thiamin diphosphate <=> Thiamin triphosphate. Thiamin diphosphate + ADP <=> Thiamin triphosphate + AMP (R11319, EC 2.7.4.3). Catalysed by adenylate kinase: BI364_13290.
  1-Phosphatidyl-D-myo-inositol <=> Inositol 1-phosphate. 1-Phosphatidyl-D-myo-inositol + H2O <=> Inositol 1-phosphate + 1,2-Diacyl-sn-glycerol (R03332, EC 3.1.4.3). Catalysed by phospholipase C: BI364_04240.
  Inositol 1-phosphate <=> myo-Inositol. Inositol 1-phosphate + H2O <=> myo-Inositol + Orthophosphate (R01185, EC 3.1.3.25). Catalysed by myo-inositol-1(or 4)-monophosphatase: BI364_09905, BI364_14100.
  Triacylated phosphatidyl-myo-inositol monomannoside <=> Triacylated phosphatidyl-myo-inositol dimannoside. GDP-D-mannose + Triacylated phosphatidyl-myo-inositol monomannoside <=> GDP + Triacylated phosphatidyl-myo-inositol dimannoside (R12041, EC 2.4.1.346). Catalysed by phosphatidyl-myo-inositol dimannoside synthase: BI364_02665, BI364_14415.
  Triacylated phosphatidyl-myo-inositol dimannoside <=> Triacylated phosphatidyl-myo-inositol trimannoside. GDP-D-mannose + Triacylated phosphatidyl-myo-inositol dimannoside <=> GDP + Triacylated phosphatidyl-myo-inositol trimannoside (R11994, EC 2.4.1.-). Catalysed by alpha-1,6-mannosyltransferase: BI364_11870.
  Phosphatidyl-myo-inositol monomannoside <=> Phosphatidyl-myo-inositol dimannoside. GDP-D-mannose + Phosphatidyl-myo-inositol monomannoside <=> GDP + Phosphatidyl-myo-inositol dimannoside (R12040, EC 2.4.1.346). Catalysed by phosphatidyl-myo-inositol dimannoside synthase: BI364_02665, BI364_14415.
  Menaquinone <=> Menaquinol. Menaquinone + H+ + NADH <=> Menaquinol + NAD+ (R02964, EC 1.6.5.2). Catalysed by NAD(P)H dehydrogenase (quinone): BI364_03535, BI364_12115.
  2-Polyprenyl-6-methoxyphenol <=> 2-Polyprenyl-6-methoxy-1,4-benzoquinone. 2-Polyprenyl-6-methoxyphenol + Oxygen <=> 2-Polyprenyl-6-methoxy-1,4-benzoquinone + H2O (R08773, EC 1.14.13.-). Catalysed by 2-octaprenyl-6-methoxyphenol hydroxylase: BI364_01785.
  2-Polyprenyl-6-methoxy-1,4-benzoquinone <=> 2-Polyprenyl-3-methyl-6-methoxy-1,4-benzoquinone. 2-Polyprenyl-6-methoxy-1,4-benzoquinone + S-Adenosyl-L-methionine <=> 2-Polyprenyl-3-methyl-6-methoxy-1,4-benzoquinone + S-Adenosyl-L-homocysteine (R08774). Catalysed by demethylmenaquinone methyltransferase / 2-methoxy-6-polyprenyl-1,4-benzoquinol methylase: BI364_00200.
  2-Polyprenyl-3-methyl-6-methoxy-1,4-benzoquinone <=> 2-Polyprenyl-3-methyl-5-hydroxy-6-methoxy-1,4-benzoquinone. 2-Polyprenyl-3-methyl-6-methoxy-1,4-benzoquinone + Reduced acceptor + Oxygen <=> 2-Polyprenyl-3-methyl-5-hydroxy-6-methoxy-1,4-benzoquinone + Acceptor + H2O (R08775, EC 1.14.13.-). Catalysed by 3-demethoxyubiquinol 3-hydroxylase: BI364_01675.
  Links Ubiquinol and Ubiquinone. 2 Ubiquinol + Oxygen + 4 H+ <=> 2 Ubiquinone + 2 H2O + 4 H+ (R11325, EC 7.1.1.7). Catalysed by cytochrome bd ubiquinol oxidase subunit I: BI364_08045, BI364_09625; cytochrome bd ubiquinol oxidase subunit II: BI364_08040, BI364_09630.
  Links Ubiquinol and Ubiquinone. 2 Ubiquinol + Oxygen + 8 H+ <=> 2 Ubiquinone + 2 H2O + 8 H+ (R11335, EC 7.1.1.3). Catalysed by cytochrome o ubiquinol oxidase subunit II: BI364_08075; cytochrome o ubiquinol oxidase subunit I: BI364_08070.
  meso-2,6-Diaminoheptanedioate <=> UDP-N-acetylmuramoyl-L-alanyl-gamma-D-glutamyl-meso-2,6-diaminopimelate. ATP + UDP-N-acetylmuramoyl-L-alanyl-D-glutamate + meso-2,6-Diaminoheptanedioate <=> ADP + Orthophosphate + UDP-N-acetylmuramoyl-L-alanyl-gamma-D-glutamyl-meso-2,6-diaminopimelate (R02788, EC 6.3.2.13). Catalysed by UDP-N-acetylmuramoyl-L-alanyl-D-glutamate--2,6-diaminopimelate ligase: BI364_14565.
  UDP-N-acetylmuramoyl-L-alanyl-gamma-D-glutamyl-meso-2,6-diaminopimelate <=> UDP-N-acetylmuramoyl-L-alanyl-D-glutamyl-6-carboxy-L-lysyl-D-alanyl-D-alanine. ATP + UDP-N-acetylmuramoyl-L-alanyl-gamma-D-glutamyl-meso-2,6-diaminopimelate + D-Alanyl-D-alanine <=> ADP + Orthophosphate + UDP-N-acetylmuramoyl-L-alanyl-D-glutamyl-6-carboxy-L-lysyl-D-alanyl-D-alanine (R04617, EC 6.3.2.10). Catalysed by UDP-N-acetylmuramoyl-tripeptide--D-alanyl-D-alanine ligase: BI364_14560.
  UDP-N-acetylmuramoyl-L-alanyl-D-glutamyl-6-carboxy-L-lysyl-D-alanyl-D-alanine <=> Undecaprenyl-diphospho-N-acetylmuramoyl-L-alanyl-D-glutamyl-meso-2,6-diaminopimeloyl-D-alanyl-D-alanine. UDP-N-acetylmuramoyl-L-alanyl-D-glutamyl-6-carboxy-L-lysyl-D-alanyl-D-alanine + di-trans,poly-cis-Undecaprenyl phosphate <=> UMP + Undecaprenyl-diphospho-N-acetylmuramoyl-L-alanyl-D-glutamyl-meso-2,6-diaminopimeloyl-D-alanyl-D-alanine (R05630, EC 2.7.8.13). Catalysed by phospho-N-acetylmuramoyl-pentapeptide-transferase: BI364_14555.
  Undecaprenyl-diphospho-N-acetylmuramoyl-L-alanyl-D-glutamyl-meso-2,6-diaminopimeloyl-D-alanyl-D-alanine <=> Undecaprenyl-diphospho-N-acetylmuramoyl-(N-acetylglucosamine)-L-alanyl-D-glutamyl-meso-2,6-diaminopimeloyl-D-alanyl-D-alanine. Undecaprenyl-diphospho-N-acetylmuramoyl-L-alanyl-D-glutamyl-meso-2,6-diaminopimeloyl-D-alanyl-D-alanine + UDP-N-acetyl-alpha-D-glucosamine <=> Undecaprenyl-diphospho-N-acetylmuramoyl-(N-acetylglucosamine)-L-alanyl-D-glutamyl-meso-2,6-diaminopimeloyl-D-alanyl-D-alanine + UDP (R05032, EC 2.4.1.227). Catalysed by UDP-N-acetylglucosamine--N-acetylmuramyl-(pentapeptide) pyrophosphoryl-undecaprenol N-acetylglucosamine transferase: BI364_14540.
  UDP-glucose <=> Sucrose. UDP-glucose + D-Fructose <=> UDP + Sucrose (R00806, EC 2.4.1.13). Catalysed by sucrose synthase: BI364_15090.
  Cellobiose <=> D-Glucose 1-phosphate. Cellobiose + Orthophosphate <=> D-Glucose 1-phosphate + D-Glucose (R00952, EC 2.4.1.20). Catalysed by cellobiose phosphorylase: BI364_09025.
  O-Succinyl-L-homoserine <=> L-Homocysteine. O-Succinyl-L-homoserine + Hydrogen sulfide <=> L-Homocysteine + Succinate (R01288, EC 2.5.1.-). Catalysed by O-succinylhomoserine sulfhydrylase: BI364_05480.
  (Indol-3-yl)acetamide <=> Indole-3-acetate. (Indol-3-yl)acetamide + H2O <=> Indole-3-acetate + Ammonia (R03096, EC 3.5.1.4). Catalysed by amidase: amiE.
  3-Hydroxyanthranilate <=> Cinnavalininate. 2 3-Hydroxyanthranilate + 4 Oxygen <=> Cinnavalininate + 2 Superoxide + 2 Hydrogen peroxide + 2 H+ (R02670, EC 1.11.1.21). Catalysed by catalase-peroxidase: BI364_15375.
  Nicotinate D-ribonucleotide <=> Nicotinate. Nicotinate D-ribonucleotide + Diphosphate + ADP + Orthophosphate <=> Nicotinate + 5-Phospho-alpha-D-ribose 1-diphosphate + ATP + H2O + H+ (R01724, EC 6.3.4.21). Catalysed by nicotinate phosphoribosyltransferase: BI364_11890.
  Nicotinate D-ribonucleotide <=> Nicotinate D-ribonucleoside. Nicotinate D-ribonucleotide + H2O <=> Nicotinate D-ribonucleoside + Orthophosphate (R03346, EC 3.1.3.5). Catalysed by 5'/3'-nucleotidase: BI364_09615.
  NAD+ <=> NADP+. ATP + NAD+ <=> ADP + NADP+ (R00104, EC 2.7.1.23). Catalysed by NAD+ kinase: BI364_05675.
  NAD+ <=> NADP+. NADPH + NAD+ + H+ <=> NADP+ + NADH + H+ (R13176, EC 7.1.1.1). Catalysed by proton-translocating NAD(P)+ transhydrogenase subunit alpha: BI364_16505, BI364_16510; proton-translocating NAD(P)+ transhydrogenase subunit beta: BI364_16500.
  dGDP <=> dGTP. dGTP + Pyruvate <=> dGDP + Phosphoenolpyruvate (R01858, EC 2.7.1.40). Catalysed by pyruvate kinase: BI364_01470, BI364_06650.
  dGDP <=> dGMP. ATP + dGMP <=> ADP + dGDP (R02090, EC 2.7.4.8). Catalysed by guanylate kinase: BI364_00455.
  dCDP <=> dCMP. ATP + dCMP <=> ADP + dCDP (R01665, EC 2.7.4.25). Catalysed by CMP/dCMP kinase: BI364_06380.
  2-(alpha-D-Mannosyl)-3-phosphoglycerate <=> 2-O-(alpha-D-Mannosyl)-D-glycerate. 2-(alpha-D-Mannosyl)-3-phosphoglycerate + H2O <=> 2-O-(alpha-D-Mannosyl)-D-glycerate + Orthophosphate (R05790, EC 3.1.3.70). Catalysed by mannosyl-3-phosphoglycerate phosphatase: BI364_04700.
  L-Alanine <=> Pyruvate. L-Alanine + NAD+ + H2O <=> Pyruvate + Ammonia + NADH + H+ (R00396, EC 1.4.1.1). Catalysed by alanine dehydrogenase: BI364_04870.
  L-Alanine <=> D-Alanine (R00401, EC 5.1.1.1). Catalysed by alanine racemase: BI364_04300.
  Formate <=> CO2. Formate + NAD+ <=> H+ + CO2 + NADH (R00519, EC 1.17.1.9). Catalysed by formate dehydrogenase major subunit: BI364_00825.
  4-Guanidinobutanamide <=> 4-Guanidinobutanoate. 4-Guanidinobutanamide + H2O <=> 4-Guanidinobutanoate + Ammonia (R03180, EC 3.5.1.4). Catalysed by amidase: amiE.
  L-Arginine <=> D-Arginine (R00567, EC 5.1.1.10). Catalysed by amino-acid racemase: BI364_10945.
  4-Guanidinobutanal <=> 4-Guanidinobutanoate. 4-Guanidinobutanal + NAD+ + H2O <=> 4-Guanidinobutanoate + NADH + H+ (R03177, EC 1.2.1.54). Catalysed by 4-guanidinobutyraldehyde dehydrogenase / NAD-dependent aldehyde dehydrogenase: BI364_04885.
  Indole <=> L-Tryptophan. L-Serine + Indole <=> L-Tryptophan + H2O (R00674, EC 4.2.1.20). Catalysed by tryptophan synthase alpha chain: BI364_05435; tryptophan synthase beta chain: BI364_05430.
  D-Glucono-1,5-lactone <=> beta-D-Glucose. beta-D-Glucose + NAD+ <=> D-Glucono-1,5-lactone + NADH + H+ (R01520, EC 1.1.1.47). Catalysed by glucose 1-dehydrogenase: BI364_10445.
  D-Glucono-1,5-lactone <=> beta-D-Glucose. beta-D-Glucose + NADP+ <=> D-Glucono-1,5-lactone + NADPH + H+ (R01521, EC 1.1.1.47). Catalysed by glucose 1-dehydrogenase: BI364_10445.
  Tryptamine <=> Indole-3-acetaldehyde. Tryptamine + H2O + Oxygen <=> Indole-3-acetaldehyde + Ammonia + Hydrogen peroxide (R02173, EC 1.4.3.4). Catalysed by monoamine oxidase: BI364_15560.
  dTTP <=> dTMP. dTTP + H2O <=> dTMP + Diphosphate (R11323, EC 3.6.1.-). Catalysed by nucleoside triphosphate pyrophosphatase: BI364_12220.
  Thymidine <=> dTMP. dTMP + H2O <=> Thymidine + Orthophosphate (R01569, EC 3.1.3.5). Catalysed by 5'/3'-nucleotidase: BI364_09615.
  7,8-Diaminononanoate <=> 8-Amino-7-(carboxyamino)nonanoate. 7,8-Diaminononanoate + CO2 <=> 8-Amino-7-(carboxyamino)nonanoate (R12933, EC 6.3.3.3). Catalysed by dethiobiotin synthetase: BI364_01480.
  Urea-1-carboxylate <=> CO2. Urea-1-carboxylate + H2O <=> 2 CO2 + 2 Ammonia (R00005, EC 3.5.1.54). Catalysed by allophanate hydrolase: BI364_02325.
  Urea <=> HCO3-. Urea + 2 H2O <=> HCO3- + 2 Ammonia (R13420, EC 3.5.1.5). Catalysed by urease subunit beta: BI364_15590; urease subunit gamma: BI364_15600.
  HCO3- <=> CO2. HCO3- + H+ <=> CO2 + H2O (R10092, EC 4.2.1.1). Catalysed by carbonic anhydrase: BI364_15405.
  Starch <=> alpha-D-Glucose. Starch + H2O <=> D-Glucose + Starch (R01790, EC 3.2.1.3). Catalysed by glucoamylase: BI364_07990, BI364_10440.
  Maltose <=> D-Glucose. Amylose + n D-Glucose <=> n Maltose (R05196, EC 2.4.1.25). Catalysed by 4-alpha-glucanotransferase: BI364_08425.
  S-Adenosyl-L-homocysteine <=> S-Inosyl-L-homocysteine. S-Adenosyl-L-homocysteine + H2O <=> S-Inosyl-L-homocysteine + Ammonia (R00193, EC 3.5.4.28). Catalysed by 5-methylthioadenosine/S-adenosylhomocysteine deaminase: BI364_06345.
  4a-Hydroxytetrahydrobiopterin <=> Dihydrobiopterin. 4a-Hydroxytetrahydrobiopterin <=> Dihydrobiopterin + H2O (R04734, EC 4.2.1.96). Catalysed by 4a-hydroxytetrahydrobiopterin dehydratase: BI364_01555, BI364_05960.
  Tetrahydrobiopterin <=> 7,8-Dihydrobiopterin. Tetrahydrobiopterin + NADP+ <=> 7,8-Dihydrobiopterin + NADPH + H+ (R11765, EC 1.5.1.3). Catalysed by dihydrofolate reductase: BI364_03410.
  O-Acetyl-L-serine <=> S-Sulfo-L-cysteine. O-Acetyl-L-serine + Thiosulfate <=> S-Sulfo-L-cysteine + Acetate (R03132, EC 2.5.1.144). Catalysed by S-sulfo-L-cysteine synthase (O-acetyl-L-serine-dependent): BI364_06060.
  Tyramine <=> 4-Hydroxyphenylacetaldehyde. Tyramine + H2O + Oxygen <=> 4-Hydroxyphenylacetaldehyde + Ammonia + Hydrogen peroxide (R02382, EC 1.4.3.4). Catalysed by monoamine oxidase: BI364_15560.
  (S)-3-Sulfolactate <=> 3-Sulfopyruvate. (S)-3-Sulfolactate + NAD+ <=> 3-Sulfopyruvate + NADH + H+ (R05693, EC 1.1.1.310). Catalysed by (S)-sulfolactate dehydrogenase: BI364_08725.
  (2R)-3-Sulfolactate <=> 3-Sulfopyruvate. (2R)-3-Sulfolactate + NADP+ <=> 3-Sulfopyruvate + NADPH + H+ (R07137, EC 1.1.1.338). Catalysed by (2R)-3-sulfolactate dehydrogenase (NADP+): BI364_08720.
  (2R)-3-Sulfolactate <=> Pyruvate. (2R)-3-Sulfolactate <=> Pyruvate + HSO3- (R07633, EC 4.4.1.24). Catalysed by (2R)-sulfolactate sulfo-lyase subunit alpha: BI364_08780; (2R)-sulfolactate sulfo-lyase subunit beta: BI364_08775.
  Reduced FMN <=> Prenylated FMNH2. Dimethylallyl phosphate + Reduced FMN <=> Prenylated FMNH2 + Orthophosphate (R11225, EC 2.5.1.129). Catalysed by flavin prenyltransferase: BI364_03945.
  S-(Hydroxymethyl)glutathione <=> S-Formylglutathione. S-(Hydroxymethyl)glutathione + NAD+ <=> S-Formylglutathione + NADH + H+ (R06983, EC 1.1.1.284). Catalysed by S-(hydroxymethyl)glutathione dehydrogenase / alcohol dehydrogenase: BI364_03065.
  S-Formylglutathione <=> Formate. S-Formylglutathione + H2O <=> Formate + Glutathione (R00527, EC 3.1.2.12). Catalysed by S-formylglutathione hydrolase: BI364_03060.
  Molybdoenzyme molybdenum cofactor <=> Guanylyl molybdenum cofactor. Molybdoenzyme molybdenum cofactor + GTP <=> Guanylyl molybdenum cofactor + Diphosphate (R11581, EC 2.7.7.77). Catalysed by molybdenum cofactor guanylyltransferase: BI364_04175.
  Dopamine <=> 3,4-Dihydroxyphenylacetaldehyde. Dopamine + H2O + Oxygen <=> 3,4-Dihydroxyphenylacetaldehyde + Ammonia + Hydrogen peroxide (R04300, EC 1.4.3.4). Catalysed by monoamine oxidase: BI364_15560.
  3-Methoxytyramine <=> 3-Methoxy-4-hydroxyphenylacetaldehyde. 3-Methoxytyramine + H2O + Oxygen <=> 3-Methoxy-4-hydroxyphenylacetaldehyde + Hydrogen peroxide + Ammonia (R04890, EC 1.4.3.4). Catalysed by monoamine oxidase: BI364_15560.
  gamma-L-Glutamyl-L-cysteine <=> 5-Oxoproline + L-Cysteine (R02743, EC 4.3.2.9). Catalysed by gamma-glutamylcyclotransferase: BI364_16385.
  Propanoate <=> Propanoyl-CoA. ATP + Propanoate + CoA <=> AMP + Diphosphate + Propanoyl-CoA (R00925, EC 6.2.1.1). Catalysed by acetyl-CoA synthetase: BI364_06695.
  Propanoate <=> Propanoyl phosphate. ATP + Propanoate <=> ADP + Propanoyl phosphate (R01353, EC 2.7.2.15). Catalysed by propionate kinase: BI364_08950.
  D-Tagatose 6-phosphate <=> D-Tagatose 1,6-bisphosphate. D-Tagatose 6-phosphate + ATP <=> D-Tagatose 1,6-bisphosphate + ADP (R03236, EC 2.7.1.11). Catalysed by 6-phosphofructokinase 2: BI364_06640; ATP-dependent phosphofructokinase / diphosphate-dependent phosphofructokinase: BI364_16545.
  D-Tagatose 6-phosphate <=> D-Tagatose 1,6-bisphosphate. CTP + D-Tagatose 6-phosphate <=> CDP + D-Tagatose 1,6-bisphosphate (R03237, EC 2.7.1.11). Catalysed by 6-phosphofructokinase 2: BI364_06640.
  D-Tagatose 6-phosphate <=> D-Tagatose 1,6-bisphosphate. UTP + D-Tagatose 6-phosphate <=> UDP + D-Tagatose 1,6-bisphosphate (R03238, EC 2.7.1.11). Catalysed by 6-phosphofructokinase 2: BI364_06640.
  D-Tagatose 6-phosphate <=> D-Tagatose 1,6-bisphosphate. ITP + D-Tagatose 6-phosphate <=> IDP + D-Tagatose 1,6-bisphosphate (R03239, EC 2.7.1.11). Catalysed by 6-phosphofructokinase 2: BI364_06640.
  myo-Inositol 4-phosphate <=> myo-Inositol. myo-Inositol 4-phosphate + H2O <=> myo-Inositol + Orthophosphate (R01186, EC 3.1.3.25). Catalysed by myo-inositol-1(or 4)-monophosphatase: BI364_09905, BI364_14100.
  N-Carbamoylputrescine <=> Putrescine. N-Carbamoylputrescine + H2O <=> Putrescine + CO2 + Ammonia (R01152, EC 3.5.1.53). Catalysed by N-carbamoylputrescine amidase: BI364_04890.
  4-Aminobutyraldehyde <=> 4-Aminobutanoate. 4-Aminobutyraldehyde + NAD+ + H2O <=> 4-Aminobutanoate + NADH + H+ (R02549, EC 1.2.1.-). Catalysed by 4-guanidinobutyraldehyde dehydrogenase / NAD-dependent aldehyde dehydrogenase: BI364_04885.
  Putrescine <=> 4-Aminobutyraldehyde. Putrescine + Pyruvate <=> 4-Aminobutyraldehyde + L-Alanine (R08714, EC 2.6.1.113). Catalysed by putrescine---pyruvate transaminase: BI364_04915.
